Nitrogen metabolism in Faucicola osloensis
Subsystem of 34062.31 (emmamglass/PATHGENN), a genome-scale metabolic model of Faucicola osloensis. It holds 9 reactions and 18 genes.
The model file names no subsystems; reactions are grouped by the subsystem or pathway that their identifiers have in BiGG, VMH, KEGG or MetaCyc, so a group may be only a fragment of its pathway.
Identifiers like nzo:SAMEA4504057_2072 are KEGG genes, often of other species, which seem to stand in for this genome's matching genes.

reaction | equation | compartment | EC | gene rule | PMID
ethylnitronate:oxygen 2-oxidoreductase (nitrite-forming) | Ethylnitronate + O2 + H+ + FMNH2 <-> H2O + FMN + Acetaldehyde + Nitrite | cytosol | 1.13.12.16 | nzo:SAMEA4504057_2072 | -
ammonium-hydroxide:NADP+ oxidoreductase | Nitrite + 3 NADH + 4 H+ -> NH4OH + H2O + 3 NAD | cytosol | 1.7.1.4 | tma:TM0754 or mos:AXE82_09230 or mos:AXE82_09215 or mos:AXE82_09210 or aprs:BI364_15200 | -
ammonia:ferricytochrome-c oxidoreductase | 2 H2O + NH3 + 6 Cytochrome c3+ <-> 7 H+ + Nitrite + 6 Cytochrome c2+ | cytosol | 1.7.2.2 | prag:EKN56_20175 or senb:BN855_43540 | -
Nitrite Reductase (No-Forming) | H+ + Nitrite + Cytochrome c2+ <-> NO + H2O + Cytochrome c3+ | cytosol | 1.7.2.1 | oca:OCAR_7249 or put:PT7_3282 | -
Nitric-Oxide:Oxidized Azurin Oxidoreductase | Oxidized azurin + H2O + NO <-> Reduced azurin + H+ + Nitrite | cytosol | 1.7.2.1 | oca:OCAR_7249 or put:PT7_3282 | -
reduced ferredoxin:dinitrogen oxidoreductase (ATP-hydrolysing) | N2 + 16 H2O + 16 ATP + 8 Reducedferredoxin <-> H2 + 16 ADP + 16 Phosphate + 2 NH3 + 6 H+ + 8 Oxidizedferredoxin | cytosol | 1.18.6.1 | ddh:Desde_1428 or cpas:Clopa_4148 | -
Nitrile aminohydrolase | R-CN + 2 H2O <-> NH3 + Carboxylic acid | cytosol | 3.5.5.1, 3.5.5.2, 3.5.5.5 | amc:MADE_1001325 | -
Cyanate Lyase | Cyanate + H+ + H2CO3 <-> CO2 + Carbamate | cytosol | 4.2.1.104 | vpd:VAPA_1c14150 | -
ATP:carbamate phosphotransferase | Carbamate + ATP <-> ADP + Carbamoylphosphate | cytosol | 2.7.2.2 | dfg:B0537_08015 or mos:AXE82_08710 or mos:AXE82_08700 or haxi:HAALTHF_04080n | -

Genes: tma:TM0754, mos:AXE82_09230, mos:AXE82_09215, mos:AXE82_09210, aprs:BI364_15200, prag:EKN56_20175, senb:BN855_43540, dfg:B0537_08015, mos:AXE82_08710, mos:AXE82_08700, haxi:HAALTHF_04080n, oca:OCAR_7249, put:PT7_3282, nzo:SAMEA4504057_2072, ddh:Desde_1428, cpas:Clopa_4148, amc:MADE_1001325, vpd:VAPA_1c14150